One subsystem of SRR9220657.asm1 (Gibbons-Lab/2021_microbiome_course_data), a genome-scale metabolic model of an organism or community that the file does not name: 4 reactions and 7 genes.
The model file names no subsystems; reactions are grouped by the subsystem or pathway that their identifiers have in BiGG, VMH, KEGG or MetaCyc, so a group may be only a fragment of its pathway.

1. FRD5, EC 1.3.99.1
   Fumarate + Menaquinol 6 -> Menaquinone 6 + Succinate  (cytosol)
   Genes: k141_94_146
   MetaNetX MNXR99640

2. Pyruvate carboxylase, EC 6.4.1.1
   ATP + Bicarbonate + Pyruvate -> ADP + H+ + Oxaloacetate + Phosphate  (cytosol)
   Genes: k141_100_231 or k141_100_232
   Rhea 20844, 20845; KEGG R00344; MetaNetX MNXR102391

3. Pyruvate dehydrogenase (dihydrolipoamide dehydrogenase) reversible, EC 1.8.1.4
   Dihydrolipoamide + NAD+ -> H+ + Lipoamide + NADH  (cytosol)
   Genes: k141_117_279 or k141_56_184 or k141_75_14
   Rhea 33059, 33060; KEGG R01698; MetaNetX MNXR100066

4. Oxoglutarate dehydrogenase (lipoamide), EC 1.2.4.2
   2-Oxoglutarate + H+ + Lipoamide <-> CO2 + S Succinyldihydrolipoamide  (cytosol)
   Genes: k141_42_27
   MetaNetX MNXR95657

Subsystem: TCA cycle